UDP-alpha-D-glucose biosynthesis I in an organism or community that the file does not name
Subsystem of miBC2022_Anaerocaecibacter_muris_CLA_AA_M11-draft (thh32/MiMiC2), a genome-scale metabolic model of an organism or community that the file does not name. It holds 6 reactions and 2 genes.

reaction | equation | compartment | EC | gene rule | PMID
UTP:alpha-D-glucose-1-phosphate uridylyltransferase | UTP + Glucose-1-phosphate <=> PPi + UDP-glucose | cytosol | 2.7.7.64, 2.7.7.9 | NODE_1_length_400106_cov_444.264081_280314_281174 | -
alpha-D-Glucose 1-phosphate 1,6-phosphomutase | Glucose-1-phosphate <=> D-glucose-6-phosphate | cytosol | 5.4.2.2, 2.7.5.1 | NODE_2_length_399085_cov_448.486211_287121_288575 | -
D-Ribose 1,5-phosphomutase | Ribose 1-phosphate <=> ribose-5-phosphate | cytosol | 5.4.2.2, 2.7.5.1 | NODE_2_length_399085_cov_448.486211_287121_288575 | -
alpha-D-Hexose 1-phosphate 1,6-phosphomutase | alpha-D-Hexose 1-phosphate <=> alpha-D-Hexose 6-phosphate | cytosol | 5.4.2.2, 2.7.5.1 | NODE_2_length_399085_cov_448.486211_287121_288575 | -
alpha-D-glucose 1,6-phosphomutase | Glucose-1-phosphate <=> beta-D-Glucose 6-phosphate | cytosol | 5.4.2.2, 2.7.5.1 | NODE_2_length_399085_cov_448.486211_287121_288575 | -
D-Ribose 1,5-phosphomutase | Ribose 1-phosphate <=> alpha-D-Ribose 5-phosphate | cytosol | 5.4.2.2, 2.7.5.1 | NODE_2_length_399085_cov_448.486211_287121_288575 | -